ecHuman-GEM-integrated (HanhanXioyoge/ECOMAP): Reactions with no subsystem (part 89 of 100)
Organism: Homo sapiens
24260 reactions and 1890 genes.

- prot_pool -> prot_Q8IZD6 in the cytosol. usage_prot_Q8IZD6, no gene assigned.
- prot_pool -> prot_P05023 in the cytosol. usage_prot_P05023, no gene assigned.
- prot_pool -> prot_Q6UWU2 in the cytosol. usage_prot_Q6UWU2, no gene assigned.
- prot_pool -> prot_Q8TCJ2 in the cytosol. usage_prot_Q8TCJ2, no gene assigned.
- prot_pool -> prot_P53597 in the cytosol. usage_prot_P53597, no gene assigned.
- prot_pool -> prot_Q92903 in the cytosol. usage_prot_Q92903, no gene assigned.
- prot_pool -> prot_P02768 in the cytosol. usage_prot_P02768, no gene assigned.
- prot_pool -> prot_P49915 in the cytosol. usage_prot_P49915, no gene assigned.
- prot_pool -> prot_O95059 in the cytosol. usage_prot_O95059, no gene assigned.
- prot_pool -> prot_Q9BV23 in the cytosol. usage_prot_Q9BV23, no gene assigned.
- prot_pool -> prot_Q8NCE2 in the cytosol. usage_prot_Q8NCE2, no gene assigned.
- prot_pool -> prot_Q9H903 in the cytosol. usage_prot_Q9H903, no gene assigned.
- prot_pool -> prot_P46976 in the cytosol. usage_prot_P46976, no gene assigned.
- prot_pool -> prot_Q969F9 in the cytosol. usage_prot_Q969F9, no gene assigned.
- prot_pool -> prot_Q6P1J6 in the cytosol. usage_prot_Q6P1J6, no gene assigned.
- prot_pool -> prot_Q9NYG2 in the cytosol. usage_prot_Q9NYG2, no gene assigned.
- prot_pool -> prot_Q9NP91 in the cytosol. usage_prot_Q9NP91, no gene assigned.
- prot_pool -> prot_Q96T66 in the cytosol. usage_prot_Q96T66, no gene assigned.
- prot_pool -> prot_P52434 in the cytosol. usage_prot_P52434, no gene assigned.
- prot_pool -> prot_P04843 in the cytosol. usage_prot_P04843, no gene assigned.
- prot_pool -> prot_P29401 in the cytosol. usage_prot_P29401, no gene assigned.
- prot_pool -> prot_Q8WVZ1 in the cytosol. usage_prot_Q8WVZ1, no gene assigned.
- prot_pool -> prot_Q86UW1 in the cytosol. usage_prot_Q86UW1, no gene assigned.
- prot_pool -> prot_Q8TBF5 in the cytosol. usage_prot_Q8TBF5, no gene assigned.
- prot_pool -> prot_Q8NHU3 in the cytosol. usage_prot_Q8NHU3, no gene assigned.
- prot_pool -> prot_Q9BUT1 in the cytosol. usage_prot_Q9BUT1, no gene assigned.
- prot_pool -> prot_Q5XPI4 in the cytosol. usage_prot_Q5XPI4, no gene assigned.
- prot_pool -> prot_Q8TBG4 in the cytosol. usage_prot_Q8TBG4, no gene assigned.
- prot_pool -> prot_O95803 in the cytosol. usage_prot_O95803, no gene assigned.
- prot_pool -> prot_Q02108 in the cytosol. usage_prot_Q02108, no gene assigned.
- prot_pool -> prot_P15428 in the cytosol. usage_prot_P15428, no gene assigned.
- prot_pool -> prot_A1L3X0 in the cytosol. usage_prot_A1L3X0, no gene assigned.
- prot_pool -> prot_Q96DR4 in the cytosol. usage_prot_Q96DR4, no gene assigned.
- prot_pool -> prot_O43181 in the cytosol. usage_prot_O43181, no gene assigned.
- prot_pool -> prot_Q8TED1 in the cytosol. usage_prot_Q8TED1, no gene assigned.
- prot_pool -> prot_Q6UWR7 in the cytosol. usage_prot_Q6UWR7, no gene assigned.
- prot_pool -> prot_Q6PIY7 in the cytosol. usage_prot_Q6PIY7, no gene assigned.
- prot_pool -> prot_Q969S9 in the cytosol. usage_prot_Q969S9, no gene assigned.
- prot_pool -> prot_Q9UKU0 in the cytosol. usage_prot_Q9UKU0, no gene assigned.
- prot_pool -> prot_O14949 in the cytosol. usage_prot_O14949, no gene assigned.
- prot_pool -> prot_P78382 in the cytosol. usage_prot_P78382, no gene assigned.
- prot_pool -> prot_Q86YH6 in the cytosol. usage_prot_Q86YH6, no gene assigned.
- prot_pool -> prot_Q8NCG7 in the cytosol. usage_prot_Q8NCG7, no gene assigned.
- prot_pool -> prot_Q86SR1 in the cytosol. usage_prot_Q86SR1, no gene assigned.
- prot_pool -> prot_Q9UKG4 in the cytosol. usage_prot_Q9UKG4, no gene assigned.
- prot_pool -> prot_P15259 in the cytosol. usage_prot_P15259, no gene assigned.
- prot_pool -> prot_P07858 in the cytosol. usage_prot_P07858, no gene assigned.
- prot_pool -> prot_Q08828 in the cytosol. usage_prot_Q08828, no gene assigned.
- prot_pool -> prot_Q16816 in the cytosol. usage_prot_Q16816, no gene assigned.
- prot_pool -> prot_P29474 in the cytosol. usage_prot_P29474, no gene assigned.
- prot_pool -> prot_P07451 in the cytosol. usage_prot_P07451, no gene assigned.
- prot_pool -> prot_P04920 in the cytosol. usage_prot_P04920, no gene assigned.
- prot_pool -> prot_P49419 in the cytosol. usage_prot_P49419, no gene assigned.
- prot_pool -> prot_P09669 in the cytosol. usage_prot_P09669, no gene assigned.
- prot_pool -> prot_Q9P0J1 in the cytosol. usage_prot_Q9P0J1, no gene assigned.
- prot_pool -> prot_O95477 in the cytosol. usage_prot_O95477, no gene assigned.
- prot_pool -> prot_P22612 in the cytosol. usage_prot_P22612, no gene assigned.
- prot_pool -> prot_Q16595 in the cytosol. usage_prot_Q16595, no gene assigned.
- prot_pool -> prot_Q8N4T0 in the cytosol. usage_prot_Q8N4T0, no gene assigned.
- prot_pool -> prot_P00352 in the cytosol. usage_prot_P00352, no gene assigned.
- prot_pool -> prot_Q68CP4 in the cytosol. usage_prot_Q68CP4, no gene assigned.
- prot_pool -> prot_P09467 in the cytosol. usage_prot_P09467, no gene assigned.
- prot_pool -> prot_P37287 in the cytosol. usage_prot_P37287, no gene assigned.
- prot_pool -> prot_O95139 in the cytosol. usage_prot_O95139, no gene assigned.
- prot_pool -> prot_Q8TEQ8 in the cytosol. usage_prot_Q8TEQ8, no gene assigned.
- prot_pool -> prot_Q8WY07 in the cytosol. usage_prot_Q8WY07, no gene assigned.
- prot_pool -> prot_Q6PCE3 in the cytosol. usage_prot_Q6PCE3, no gene assigned.
- prot_pool -> prot_O15357 in the cytosol. usage_prot_O15357, no gene assigned.
- prot_pool -> prot_Q9Y2S2 in the cytosol. usage_prot_Q9Y2S2, no gene assigned.
- prot_pool -> prot_Q6GMR7 in the cytosol. usage_prot_Q6GMR7, no gene assigned.
- prot_pool -> prot_Q9UKK9 in the cytosol. usage_prot_Q9UKK9, no gene assigned.
- prot_pool -> prot_P36542 in the cytosol. usage_prot_P36542, no gene assigned.
- prot_pool -> prot_Q05940 in the cytosol. usage_prot_Q05940, no gene assigned.
- prot_pool -> prot_Q96L73 in the cytosol. usage_prot_Q96L73, no gene assigned.
- prot_pool -> prot_P30048 in the cytosol. usage_prot_P30048, no gene assigned.
- prot_pool -> prot_Q10713 in the cytosol. usage_prot_Q10713, no gene assigned.
- prot_pool -> prot_Q96MA6 in the cytosol. usage_prot_Q96MA6, no gene assigned.
- prot_pool -> prot_P00492 in the cytosol. usage_prot_P00492, no gene assigned.
- prot_pool -> prot_Q86T03 in the cytosol. usage_prot_Q86T03, no gene assigned.
- prot_pool -> prot_P33261 in the cytosol. usage_prot_P33261, no gene assigned.
- prot_pool -> prot_Q9Y345 in the cytosol. usage_prot_Q9Y345, no gene assigned.
- prot_pool -> prot_B0YJ81 in the cytosol. usage_prot_B0YJ81, no gene assigned.
- prot_pool -> prot_Q8N961 in the cytosol. usage_prot_Q8N961, no gene assigned.
- prot_pool -> prot_P11150 in the cytosol. usage_prot_P11150, no gene assigned.
- prot_pool -> prot_Q8TD30 in the cytosol. usage_prot_Q8TD30, no gene assigned.
- prot_pool -> prot_O95169 in the cytosol. usage_prot_O95169, no gene assigned.
- prot_pool -> prot_P12277 in the cytosol. usage_prot_P12277, no gene assigned.
- prot_pool -> prot_Q9UGP5 in the cytosol. usage_prot_Q9UGP5, no gene assigned.
- prot_pool -> prot_Q86U10 in the cytosol. usage_prot_Q86U10, no gene assigned.
- prot_pool -> prot_O95470 in the cytosol. usage_prot_O95470, no gene assigned.
- prot_pool -> prot_P61457 in the cytosol. usage_prot_P61457, no gene assigned.
- prot_pool -> prot_Q96M60 in the cytosol. usage_prot_Q96M60, no gene assigned.
- prot_pool -> prot_P17405 in the cytosol. usage_prot_P17405, no gene assigned.
- prot_pool -> prot_O14773 in the cytosol. usage_prot_O14773, no gene assigned.
- prot_pool -> prot_Q3SYC2 in the cytosol. usage_prot_Q3SYC2, no gene assigned.
- prot_pool -> prot_Q6BCY4 in the cytosol. usage_prot_Q6BCY4, no gene assigned.
- prot_pool -> prot_P50213 in the cytosol. usage_prot_P50213, no gene assigned.
- prot_pool -> prot_P52849 in the cytosol. usage_prot_P52849, no gene assigned.
- prot_pool -> prot_O00142 in the cytosol. usage_prot_O00142, no gene assigned.
- prot_pool -> prot_Q9BY50 in the cytosol. usage_prot_Q9BY50, no gene assigned.
- prot_pool -> prot_P40261 in the cytosol. usage_prot_P40261, no gene assigned.
- prot_pool -> prot_Q08AH1 in the cytosol. usage_prot_Q08AH1, no gene assigned.
- prot_pool -> prot_O43747 in the cytosol. usage_prot_O43747, no gene assigned.
- prot_pool -> prot_P07864 in the cytosol. usage_prot_P07864, no gene assigned.
- prot_pool -> prot_Q6ZMR3 in the cytosol. usage_prot_Q6ZMR3, no gene assigned.
- prot_pool -> prot_Q86WU2 in the cytosol. usage_prot_Q86WU2, no gene assigned.
- prot_pool -> prot_O60240 in the cytosol. usage_prot_O60240, no gene assigned.
- prot_pool -> prot_P15144 in the cytosol. usage_prot_P15144, no gene assigned.
- prot_pool -> prot_Q969I3 in the cytosol. usage_prot_Q969I3, no gene assigned.
- prot_pool -> prot_Q8TBX8 in the cytosol. usage_prot_Q8TBX8, no gene assigned.
- prot_pool -> prot_P56192 in the cytosol. usage_prot_P56192, no gene assigned.
- prot_pool -> prot_Q8N8M0 in the cytosol. usage_prot_Q8N8M0, no gene assigned.
- prot_pool -> prot_Q8NHY0 in the cytosol. usage_prot_Q8NHY0, no gene assigned.
- prot_pool -> prot_Q5T9C9 in the cytosol. usage_prot_Q5T9C9, no gene assigned.
- prot_pool -> prot_Q96CM8 in the cytosol. usage_prot_Q96CM8, no gene assigned.
- prot_pool -> prot_Q6P1M0 in the cytosol. usage_prot_Q6P1M0, no gene assigned.
- prot_pool -> prot_Q86YN1 in the cytosol. usage_prot_Q86YN1, no gene assigned.
- prot_pool -> prot_P19224 in the cytosol. usage_prot_P19224, no gene assigned.
- prot_pool -> prot_Q99807 in the cytosol. usage_prot_Q99807, no gene assigned.
- prot_pool -> prot_Q9H4A9 in the cytosol. usage_prot_Q9H4A9, no gene assigned.
- prot_pool -> prot_Q8NFI3 in the cytosol. usage_prot_Q8NFI3, no gene assigned.
- prot_pool -> prot_O75964 in the cytosol. usage_prot_O75964, no gene assigned.
- prot_pool -> prot_Q9ULV0 in the cytosol. usage_prot_Q9ULV0, no gene assigned.
- prot_pool -> prot_Q96L15 in the cytosol. usage_prot_Q96L15, no gene assigned.
- prot_pool -> prot_P42765 in the cytosol. usage_prot_P42765, no gene assigned.
- prot_pool -> prot_P23921 in the cytosol. usage_prot_P23921, no gene assigned.
- prot_pool -> prot_Q9H479 in the cytosol. usage_prot_Q9H479, no gene assigned.
- prot_pool -> prot_P22079 in the cytosol. usage_prot_P22079, no gene assigned.
- prot_pool -> prot_P22748 in the cytosol. usage_prot_P22748, no gene assigned.
- prot_pool -> prot_P36969 in the cytosol. usage_prot_P36969, no gene assigned.
- prot_pool -> prot_P53602 in the cytosol. usage_prot_P53602, no gene assigned.
- prot_pool -> prot_P00709 in the cytosol. usage_prot_P00709, no gene assigned.
- prot_pool -> prot_O14686 in the cytosol. usage_prot_O14686, no gene assigned.
- prot_pool -> prot_P21695 in the cytosol. usage_prot_P21695, no gene assigned.
- prot_pool -> prot_Q96SQ9 in the cytosol. usage_prot_Q96SQ9, no gene assigned.
- prot_pool -> prot_P13639 in the cytosol. usage_prot_P13639, no gene assigned.
- prot_pool -> prot_Q96Q06 in the cytosol. usage_prot_Q96Q06, no gene assigned.
- prot_pool -> prot_Q9HC38 in the cytosol. usage_prot_Q9HC38, no gene assigned.
- prot_pool -> prot_P24298 in the cytosol. usage_prot_P24298, no gene assigned.
- prot_pool -> prot_Q9GZT4 in the cytosol. usage_prot_Q9GZT4, no gene assigned.
- prot_pool -> prot_Q7Z5J1 in the cytosol. usage_prot_Q7Z5J1, no gene assigned.
- prot_pool -> prot_Q6P531 in the cytosol. usage_prot_Q6P531, no gene assigned.
- prot_pool -> prot_Q8TDN7 in the cytosol. usage_prot_Q8TDN7, no gene assigned.
- prot_pool -> prot_O75908 in the cytosol. usage_prot_O75908, no gene assigned.
- prot_pool -> prot_P49821 in the cytosol. usage_prot_P49821, no gene assigned.
- prot_pool -> prot_P32119 in the cytosol. usage_prot_P32119, no gene assigned.
- prot_pool -> prot_O75947 in the cytosol. usage_prot_O75947, no gene assigned.
- prot_pool -> prot_Q3V5L5 in the cytosol. usage_prot_Q3V5L5, no gene assigned.
- prot_pool -> prot_P04183 in the cytosol. usage_prot_P04183, no gene assigned.
- prot_pool -> prot_P22680 in the cytosol. usage_prot_P22680, no gene assigned.
- prot_pool -> prot_P42126 in the cytosol. usage_prot_P42126, no gene assigned.
- prot_pool -> prot_Q99758 in the cytosol. usage_prot_Q99758, no gene assigned.
- prot_pool -> prot_P02794 in the cytosol. usage_prot_P02794, no gene assigned.
- prot_pool -> prot_Q96G97 in the cytosol. usage_prot_Q96G97, no gene assigned.
- prot_pool -> prot_P62487 in the cytosol. usage_prot_P62487, no gene assigned.
- prot_pool -> prot_P08195 in the cytosol. usage_prot_P08195, no gene assigned.
- prot_pool -> prot_O75355 in the cytosol. usage_prot_O75355, no gene assigned.
- prot_pool -> prot_Q9NSA0 in the cytosol. usage_prot_Q9NSA0, no gene assigned.
- prot_pool -> prot_P68402 in the cytosol. usage_prot_P68402, no gene assigned.
- prot_pool -> prot_Q8IVS8 in the cytosol. usage_prot_Q8IVS8, no gene assigned.
- prot_pool -> prot_Q10469 in the cytosol. usage_prot_Q10469, no gene assigned.
- prot_pool -> prot_P11177 in the cytosol. usage_prot_P11177, no gene assigned.
- prot_pool -> prot_Q99424 in the cytosol. usage_prot_Q99424, no gene assigned.
- prot_pool -> prot_Q6QHC5 in the cytosol. usage_prot_Q6QHC5, no gene assigned.
- prot_pool -> prot_P23919 in the cytosol. usage_prot_P23919, no gene assigned.
- prot_pool -> prot_P13497 in the cytosol. usage_prot_P13497, no gene assigned.
- prot_pool -> prot_P05423 in the cytosol. usage_prot_P05423, no gene assigned.
- prot_pool -> prot_Q08357 in the cytosol. usage_prot_Q08357, no gene assigned.
- prot_pool -> prot_O43920 in the cytosol. usage_prot_O43920, no gene assigned.
- prot_pool -> prot_Q3SY77 in the cytosol. usage_prot_Q3SY77, no gene assigned.
- prot_pool -> prot_O15374 in the cytosol. usage_prot_O15374, no gene assigned.
- prot_pool -> prot_O43865 in the cytosol. usage_prot_O43865, no gene assigned.
- prot_pool -> prot_P43166 in the cytosol. usage_prot_P43166, no gene assigned.
- prot_pool -> prot_Q03013 in the cytosol. usage_prot_Q03013, no gene assigned.
- prot_pool -> prot_Q6PFW1 in the cytosol. usage_prot_Q6PFW1, no gene assigned.
- prot_pool -> prot_Q96RP9 in the cytosol. usage_prot_Q96RP9, no gene assigned.
- prot_pool -> prot_P31153 in the cytosol. usage_prot_P31153, no gene assigned.
- prot_pool -> prot_Q68DD2 in the cytosol. usage_prot_Q68DD2, no gene assigned.
- prot_pool -> prot_Q92835 in the cytosol. usage_prot_Q92835, no gene assigned.
- prot_pool -> prot_P56385 in the cytosol. usage_prot_P56385, no gene assigned.
- prot_pool -> prot_P47985 in the cytosol. usage_prot_P47985, no gene assigned.
- prot_pool -> prot_P12236 in the cytosol. usage_prot_P12236, no gene assigned.
- prot_pool -> prot_Q8NCH0 in the cytosol. usage_prot_Q8NCH0, no gene assigned.
- prot_pool -> prot_Q8NHS2 in the cytosol. usage_prot_Q8NHS2, no gene assigned.
- prot_pool -> prot_Q8TCG5 in the cytosol. usage_prot_Q8TCG5, no gene assigned.
- prot_pool -> prot_Q9Y2D0 in the cytosol. usage_prot_Q9Y2D0, no gene assigned.
- prot_pool -> prot_O75752 in the cytosol. usage_prot_O75752, no gene assigned.
- prot_pool -> prot_Q96G03 in the cytosol. usage_prot_Q96G03, no gene assigned.
- prot_pool -> prot_O00400 in the cytosol. usage_prot_O00400, no gene assigned.
- prot_pool -> prot_P16066 in the cytosol. usage_prot_P16066, no gene assigned.
- prot_pool -> prot_Q8WVB3 in the cytosol. usage_prot_Q8WVB3, no gene assigned.
- prot_pool -> prot_O15120 in the cytosol. usage_prot_O15120, no gene assigned.
- prot_pool -> prot_P49327 in the cytosol. usage_prot_P49327, no gene assigned.
- prot_pool -> prot_Q7Z4W1 in the cytosol. usage_prot_Q7Z4W1, no gene assigned.
- prot_pool -> prot_Q16851 in the cytosol. usage_prot_Q16851, no gene assigned.
- prot_pool -> prot_P43251 in the cytosol. usage_prot_P43251, no gene assigned.
- prot_pool -> prot_Q8N6G5 in the cytosol. usage_prot_Q8N6G5, no gene assigned.
- prot_pool -> prot_P08236 in the cytosol. usage_prot_P08236, no gene assigned.
- prot_pool -> prot_O15375 in the cytosol. usage_prot_O15375, no gene assigned.
- prot_pool -> prot_Q8TBE9 in the cytosol. usage_prot_Q8TBE9, no gene assigned.
- prot_pool -> prot_Q3LIE5 in the cytosol. usage_prot_Q3LIE5, no gene assigned.
- prot_pool -> prot_P16278 in the cytosol. usage_prot_P16278, no gene assigned.
- prot_pool -> prot_Q96IV6 in the cytosol. usage_prot_Q96IV6, no gene assigned.
- prot_pool -> prot_P15090 in the cytosol. usage_prot_P15090, no gene assigned.
- prot_pool -> prot_Q9NY97 in the cytosol. usage_prot_Q9NY97, no gene assigned.
- prot_pool -> prot_Q53H47 in the cytosol. usage_prot_Q53H47, no gene assigned.
- prot_pool -> prot_Q8NEX9 in the cytosol. usage_prot_Q8NEX9, no gene assigned.
- prot_pool -> prot_P12081 in the cytosol. usage_prot_P12081, no gene assigned.
- prot_pool -> prot_Q9UHI7 in the cytosol. usage_prot_Q9UHI7, no gene assigned.
- prot_pool -> prot_Q9BW91 in the cytosol. usage_prot_Q9BW91, no gene assigned.
- prot_pool -> prot_Q8TF08 in the cytosol. usage_prot_Q8TF08, no gene assigned.
- prot_pool -> prot_Q9H5J4 in the cytosol. usage_prot_Q9H5J4, no gene assigned.
- prot_pool -> prot_Q16875 in the cytosol. usage_prot_Q16875, no gene assigned.
- prot_pool -> prot_P14621 in the cytosol. usage_prot_P14621, no gene assigned.
- prot_pool -> prot_Q9Y253 in the cytosol. usage_prot_Q9Y253, no gene assigned.
- prot_pool -> prot_Q8N3Y7 in the cytosol. usage_prot_Q8N3Y7, no gene assigned.
- prot_pool -> prot_P19835 in the cytosol. usage_prot_P19835, no gene assigned.
- prot_pool -> prot_P04054 in the cytosol. usage_prot_P04054, no gene assigned.
- prot_pool -> prot_O15217 in the cytosol. usage_prot_O15217, no gene assigned.
- prot_pool -> prot_O95167 in the cytosol. usage_prot_O95167, no gene assigned.
- prot_pool -> prot_P07205 in the cytosol. usage_prot_P07205, no gene assigned.
- prot_pool -> prot_Q92819 in the cytosol. usage_prot_Q92819, no gene assigned.
- prot_pool -> prot_Q96MM7 in the cytosol. usage_prot_Q96MM7, no gene assigned.
- prot_pool -> prot_Q16773 in the cytosol. usage_prot_Q16773, no gene assigned.
- prot_pool -> prot_Q13496 in the cytosol. usage_prot_Q13496, no gene assigned.
- prot_pool -> prot_P21217 in the cytosol. usage_prot_P21217, no gene assigned.
- prot_pool -> prot_Q96EU7 in the cytosol. usage_prot_Q96EU7, no gene assigned.
- prot_pool -> prot_Q9H477 in the cytosol. usage_prot_Q9H477, no gene assigned.
- prot_pool -> prot_P16662 in the cytosol. usage_prot_P16662, no gene assigned.
- prot_pool -> prot_P10253 in the cytosol. usage_prot_P10253, no gene assigned.
- prot_pool -> prot_Q8WVQ1 in the cytosol. usage_prot_Q8WVQ1, no gene assigned.
- prot_pool -> prot_Q969W1 in the cytosol. usage_prot_Q969W1, no gene assigned.
- prot_pool -> prot_Q9NPF2 in the cytosol. usage_prot_Q9NPF2, no gene assigned.
- prot_pool -> prot_P18669 in the cytosol. usage_prot_P18669, no gene assigned.
- prot_pool -> prot_Q56NI9 in the cytosol. usage_prot_Q56NI9, no gene assigned.
- prot_pool -> prot_Q9NP56 in the cytosol. usage_prot_Q9NP56, no gene assigned.
- prot_pool -> prot_O15160 in the cytosol. usage_prot_O15160, no gene assigned.
- prot_pool -> prot_Q16134 in the cytosol. usage_prot_Q16134, no gene assigned.
- prot_pool -> prot_P02671 in the cytosol. usage_prot_P02671, no gene assigned.
- prot_pool -> prot_O00329 in the cytosol. usage_prot_O00329, no gene assigned.
- prot_pool -> prot_P00439 in the cytosol. usage_prot_P00439, no gene assigned.
- prot_pool -> prot_P50440 in the cytosol. usage_prot_P50440, no gene assigned.
- prot_pool -> prot_P17812 in the cytosol. usage_prot_P17812, no gene assigned.
- prot_pool -> prot_P31350 in the cytosol. usage_prot_P31350, no gene assigned.
- prot_pool -> prot_P60484 in the cytosol. usage_prot_P60484, no gene assigned.
- prot_pool -> prot_Q9HBI6 in the cytosol. usage_prot_Q9HBI6, no gene assigned.
- prot_pool -> prot_Q6NT55 in the cytosol. usage_prot_Q6NT55, no gene assigned.
- prot_pool -> prot_Q9BYZ2 in the cytosol. usage_prot_Q9BYZ2, no gene assigned.
- prot_pool -> prot_P47897 in the cytosol. usage_prot_P47897, no gene assigned.
- prot_pool -> prot_O75414 in the cytosol. usage_prot_O75414, no gene assigned.
- prot_pool -> prot_Q6ZNC8 in the cytosol. usage_prot_Q6ZNC8, no gene assigned.
- prot_pool -> prot_Q15661 in the cytosol. usage_prot_Q15661, no gene assigned.
- prot_pool -> prot_A1Z1Q3 in the cytosol. usage_prot_A1Z1Q3, no gene assigned.
- prot_pool -> prot_Q9H3H5 in the cytosol. usage_prot_Q9H3H5, no gene assigned.
- prot_pool -> prot_Q6ZMG9 in the cytosol. usage_prot_Q6ZMG9, no gene assigned.
- prot_pool -> prot_Q9NUV7 in the cytosol. usage_prot_Q9NUV7, no gene assigned.
- prot_pool -> prot_Q9Y5Z6 in the cytosol. usage_prot_Q9Y5Z6, no gene assigned.
- prot_pool -> prot_P07738 in the cytosol. usage_prot_P07738, no gene assigned.
- prot_pool -> prot_Q96F25 in the cytosol. usage_prot_Q96F25, no gene assigned.
- prot_pool -> prot_Q96I99 in the cytosol. usage_prot_Q96I99, no gene assigned.
- prot_pool -> prot_Q9NSY2 in the cytosol. usage_prot_Q9NSY2, no gene assigned.
- prot_pool -> prot_Q96C11 in the cytosol. usage_prot_Q96C11, no gene assigned.
- prot_pool -> prot_Q9Y231 in the cytosol. usage_prot_Q9Y231, no gene assigned.
- prot_pool -> prot_P21549 in the cytosol. usage_prot_P21549, no gene assigned.
- prot_pool -> prot_Q8WYK0 in the cytosol. usage_prot_Q8WYK0, no gene assigned.
- prot_pool -> prot_A5YM72 in the cytosol. usage_prot_A5YM72, no gene assigned.
- prot_pool -> prot_P62136 in the cytosol. usage_prot_P62136, no gene assigned.
- prot_pool -> prot_P56202 in the cytosol. usage_prot_P56202, no gene assigned.
- prot_pool -> prot_Q14432 in the cytosol. usage_prot_Q14432, no gene assigned.
- prot_pool -> prot_Q99638 in the cytosol. usage_prot_Q99638, no gene assigned.
- prot_pool -> prot_Q6P4F1 in the cytosol. usage_prot_Q6P4F1, no gene assigned.
- prot_pool -> prot_O75881 in the cytosol. usage_prot_O75881, no gene assigned.
- prot_pool -> prot_Q6UWW8 in the cytosol. usage_prot_Q6UWW8, no gene assigned.
- prot_pool -> prot_O00748 in the cytosol. usage_prot_O00748, no gene assigned.
- prot_pool -> prot_Q9P2J9 in the cytosol. usage_prot_Q9P2J9, no gene assigned.
- prot_pool -> prot_Q6IA69 in the cytosol. usage_prot_Q6IA69, no gene assigned.
- prot_pool -> prot_Q9UBM7 in the cytosol. usage_prot_Q9UBM7, no gene assigned.
- prot_pool -> prot_Q6UWP7 in the cytosol. usage_prot_Q6UWP7, no gene assigned.
- prot_pool -> prot_P28332 in the cytosol. usage_prot_P28332, no gene assigned.
- prot_pool -> prot_Q8WWQ2 in the cytosol. usage_prot_Q8WWQ2, no gene assigned.
- prot_pool -> prot_Q9Y251 in the cytosol. usage_prot_Q9Y251, no gene assigned.
- prot_pool -> prot_Q96H96 in the cytosol. usage_prot_Q96H96, no gene assigned.
- prot_pool -> prot_O95622 in the cytosol. usage_prot_O95622, no gene assigned.
- prot_pool -> prot_P35754 in the cytosol. usage_prot_P35754, no gene assigned.
- prot_pool -> prot_Q86XI6 in the cytosol. usage_prot_Q86XI6, no gene assigned.
- prot_pool -> prot_P61599 in the cytosol. usage_prot_P61599, no gene assigned.
- prot_pool -> prot_Q9Y5P6 in the cytosol. usage_prot_Q9Y5P6, no gene assigned.
- prot_pool -> prot_O43704 in the cytosol. usage_prot_O43704, no gene assigned.
- prot_pool -> prot_Q9NZJ9 in the cytosol. usage_prot_Q9NZJ9, no gene assigned.
- prot_pool -> prot_P11498 in the cytosol. usage_prot_P11498, no gene assigned.
- prot_pool -> prot_P0DTE4 in the cytosol. usage_prot_P0DTE4, no gene assigned.
- prot_pool -> prot_Q9HAN9 in the cytosol. usage_prot_Q9HAN9, no gene assigned.
- prot_pool -> prot_Q8WW27 in the cytosol. usage_prot_Q8WW27, no gene assigned.
- prot_pool -> prot_P41440 in the cytosol. usage_prot_P41440, no gene assigned.
- prot_pool -> prot_P07919 in the cytosol. usage_prot_P07919, no gene assigned.
- prot_pool -> prot_P09543 in the cytosol. usage_prot_P09543, no gene assigned.
- prot_pool -> prot_Q8TCT1 in the cytosol. usage_prot_Q8TCT1, no gene assigned.
- prot_pool -> prot_Q96IX5 in the cytosol. usage_prot_Q96IX5, no gene assigned.
- prot_pool -> prot_Q9UBX1 in the cytosol. usage_prot_Q9UBX1, no gene assigned.
- prot_pool -> prot_Q16772 in the cytosol. usage_prot_Q16772, no gene assigned.
- prot_pool -> prot_Q6UX98 in the cytosol. usage_prot_Q6UX98, no gene assigned.
- prot_pool -> prot_Q5H8A4 in the cytosol. usage_prot_Q5H8A4, no gene assigned.
- prot_pool -> prot_O43306 in the cytosol. usage_prot_O43306, no gene assigned.
- prot_pool -> prot_Q695T7 in the cytosol. usage_prot_Q695T7, no gene assigned.
- prot_pool -> prot_P16615 in the cytosol. usage_prot_P16615, no gene assigned.
- prot_pool -> prot_P59095 in the cytosol. usage_prot_P59095, no gene assigned.
- prot_pool -> prot_Q49A17 in the cytosol. usage_prot_Q49A17, no gene assigned.
- prot_pool -> prot_Q7LBE3 in the cytosol. usage_prot_Q7LBE3, no gene assigned.
- prot_pool -> prot_Q16880 in the cytosol. usage_prot_Q16880, no gene assigned.
- prot_pool -> prot_Q92959 in the cytosol. usage_prot_Q92959, no gene assigned.
- prot_pool -> prot_O43505 in the cytosol. usage_prot_O43505, no gene assigned.
- prot_pool -> prot_P0DTE7 in the cytosol. usage_prot_P0DTE7, no gene assigned.
- prot_pool -> prot_Q86Y39 in the cytosol. usage_prot_Q86Y39, no gene assigned.
- prot_pool -> prot_Q9BVG9 in the cytosol. usage_prot_Q9BVG9, no gene assigned.
- prot_pool -> prot_P19526 in the cytosol. usage_prot_P19526, no gene assigned.
- prot_pool -> prot_P35218 in the cytosol. usage_prot_P35218, no gene assigned.
- prot_pool -> prot_O15245 in the cytosol. usage_prot_O15245, no gene assigned.
- prot_pool -> prot_Q9Y4C5 in the cytosol. usage_prot_Q9Y4C5, no gene assigned.
- prot_pool -> prot_Q8IZN3 in the cytosol. usage_prot_Q8IZN3, no gene assigned.
- prot_pool -> prot_Q6ZS86 in the cytosol. usage_prot_Q6ZS86, no gene assigned.
- prot_pool -> prot_P16442 in the cytosol. usage_prot_P16442, no gene assigned.
- prot_pool -> prot_P05165 in the cytosol. usage_prot_P05165, no gene assigned.
- prot_pool -> prot_Q96A11 in the cytosol. usage_prot_Q96A11, no gene assigned.
- prot_pool -> prot_O43916 in the cytosol. usage_prot_O43916, no gene assigned.
- prot_pool -> prot_Q9UPQ8 in the cytosol. usage_prot_Q9UPQ8, no gene assigned.
- prot_pool -> prot_Q8IUZ5 in the cytosol. usage_prot_Q8IUZ5, no gene assigned.
- prot_pool -> prot_P06858 in the cytosol. usage_prot_P06858, no gene assigned.
- prot_pool -> prot_Q9HCU8 in the cytosol. usage_prot_Q9HCU8, no gene assigned.
- prot_pool -> prot_Q9UBD9 in the cytosol. usage_prot_Q9UBD9, no gene assigned.
- prot_pool -> prot_P16233 in the cytosol. usage_prot_P16233, no gene assigned.
- prot_pool -> prot_Q5I7T1 in the cytosol. usage_prot_Q5I7T1, no gene assigned.
- prot_pool -> prot_Q67FW5 in the cytosol. usage_prot_Q67FW5, no gene assigned.
- prot_pool -> prot_Q8IVQ6 in the cytosol. usage_prot_Q8IVQ6, no gene assigned.
- prot_pool -> prot_Q96L58 in the cytosol. usage_prot_Q96L58, no gene assigned.
- prot_pool -> prot_Q92551 in the cytosol. usage_prot_Q92551, no gene assigned.
- prot_pool -> prot_P18283 in the cytosol. usage_prot_P18283, no gene assigned.
- prot_pool -> prot_Q9NYA1 in the cytosol. usage_prot_Q9NYA1, no gene assigned.
- prot_pool -> prot_P10176 in the cytosol. usage_prot_P10176, no gene assigned.
- prot_pool -> prot_Q9C0J1 in the cytosol. usage_prot_Q9C0J1, no gene assigned.
- prot_pool -> prot_P80365 in the cytosol. usage_prot_P80365, no gene assigned.
- prot_pool -> prot_Q9H4A4 in the cytosol. usage_prot_Q9H4A4, no gene assigned.
- prot_pool -> prot_Q643R3 in the cytosol. usage_prot_Q643R3, no gene assigned.
- prot_pool -> prot_Q9UIG8 in the cytosol. usage_prot_Q9UIG8, no gene assigned.
- prot_pool -> prot_P53816 in the cytosol. usage_prot_P53816, no gene assigned.
- prot_pool -> prot_Q9BYG0 in the cytosol. usage_prot_Q9BYG0, no gene assigned.
- prot_pool -> prot_Q4G176 in the cytosol. usage_prot_Q4G176, no gene assigned.
- prot_pool -> prot_P04818 in the cytosol. usage_prot_P04818, no gene assigned.
- prot_pool -> prot_Q10981 in the cytosol. usage_prot_Q10981, no gene assigned.
- prot_pool -> prot_Q9P109 in the cytosol. usage_prot_Q9P109, no gene assigned.
- prot_pool -> prot_P34896 in the cytosol. usage_prot_P34896, no gene assigned.
- prot_pool -> prot_P42898 in the cytosol. usage_prot_P42898, no gene assigned.
- prot_pool -> prot_Q8IUH4 in the cytosol. usage_prot_Q8IUH4, no gene assigned.
- prot_pool -> prot_Q5QJU3 in the cytosol. usage_prot_Q5QJU3, no gene assigned.
- prot_pool -> prot_Q07864 in the cytosol. usage_prot_Q07864, no gene assigned.
- prot_pool -> prot_Q8N966 in the cytosol. usage_prot_Q8N966, no gene assigned.
- prot_pool -> prot_P37837 in the cytosol. usage_prot_P37837, no gene assigned.
- prot_pool -> prot_Q7Z7M8 in the cytosol. usage_prot_Q7Z7M8, no gene assigned.
- prot_pool -> prot_Q9UKM7 in the cytosol. usage_prot_Q9UKM7, no gene assigned.
- prot_pool -> prot_Q8N9L9 in the cytosol. usage_prot_Q8N9L9, no gene assigned.
- prot_pool -> prot_Q9H845 in the cytosol. usage_prot_Q9H845, no gene assigned.
- prot_pool -> prot_Q96AD5 in the cytosol. usage_prot_Q96AD5, no gene assigned.
- prot_pool -> prot_Q96T53 in the cytosol. usage_prot_Q96T53, no gene assigned.
- prot_pool -> prot_P62875 in the cytosol. usage_prot_P62875, no gene assigned.
- prot_pool -> prot_P12268 in the cytosol. usage_prot_P12268, no gene assigned.
- prot_pool -> prot_P19404 in the cytosol. usage_prot_P19404, no gene assigned.
- prot_pool -> prot_Q8NCW6 in the cytosol. usage_prot_Q8NCW6, no gene assigned.
- prot_pool -> prot_P23378 in the cytosol. usage_prot_P23378, no gene assigned.
- prot_pool -> prot_O43772 in the cytosol. usage_prot_O43772, no gene assigned.
- prot_pool -> prot_Q86XF0 in the cytosol. usage_prot_Q86XF0, no gene assigned.
- prot_pool -> prot_P20674 in the cytosol. usage_prot_P20674, no gene assigned.
- prot_pool -> prot_Q9UBL6 in the cytosol. usage_prot_Q9UBL6, no gene assigned.
- prot_pool -> prot_P34949 in the cytosol. usage_prot_P34949, no gene assigned.
- prot_pool -> prot_O14841 in the cytosol. usage_prot_O14841, no gene assigned.
- prot_pool -> prot_O15067 in the cytosol. usage_prot_O15067, no gene assigned.
- prot_pool -> prot_P49411 in the cytosol. usage_prot_P49411, no gene assigned.
- prot_pool -> prot_Q9P2X0 in the cytosol. usage_prot_Q9P2X0, no gene assigned.
- prot_pool -> prot_P08574 in the cytosol. usage_prot_P08574, no gene assigned.
- prot_pool -> prot_Q9Y285 in the cytosol. usage_prot_Q9Y285, no gene assigned.
- prot_pool -> prot_P19099 in the cytosol. usage_prot_P19099, no gene assigned.
- prot_pool -> prot_Q9BYJ1 in the cytosol. usage_prot_Q9BYJ1, no gene assigned.
- prot_pool -> prot_P04066 in the cytosol. usage_prot_P04066, no gene assigned.
- prot_pool -> prot_O75342 in the cytosol. usage_prot_O75342, no gene assigned.
- prot_pool -> prot_Q8NDX2 in the cytosol. usage_prot_Q8NDX2, no gene assigned.
- prot_pool -> prot_O15296 in the cytosol. usage_prot_O15296, no gene assigned.
- prot_pool -> prot_Q8N2A8 in the cytosol. usage_prot_Q8N2A8, no gene assigned.
- prot_pool -> prot_Q9P0Z9 in the cytosol. usage_prot_Q9P0Z9, no gene assigned.
- prot_pool -> prot_Q9Y2A9 in the cytosol. usage_prot_Q9Y2A9, no gene assigned.
- prot_pool -> prot_Q9H773 in the cytosol. usage_prot_Q9H773, no gene assigned.
- prot_pool -> prot_P07101 in the cytosol. usage_prot_P07101, no gene assigned.
- prot_pool -> prot_P00734 in the cytosol. usage_prot_P00734, no gene assigned.
- prot_pool -> prot_Q5VTU8 in the cytosol. usage_prot_Q5VTU8, no gene assigned.
- prot_pool -> prot_Q9UNU6 in the cytosol. usage_prot_Q9UNU6, no gene assigned.
- prot_pool -> prot_Q11130 in the cytosol. usage_prot_Q11130, no gene assigned.
- prot_pool -> prot_Q8NET6 in the cytosol. usage_prot_Q8NET6, no gene assigned.
- prot_pool -> prot_Q5W0Z9 in the cytosol. usage_prot_Q5W0Z9, no gene assigned.
- prot_pool -> prot_Q15181 in the cytosol. usage_prot_Q15181, no gene assigned.
- prot_pool -> prot_P15559 in the cytosol. usage_prot_P15559, no gene assigned.
- prot_pool -> prot_Q86WA9 in the cytosol. usage_prot_Q86WA9, no gene assigned.
- prot_pool -> prot_Q9H9B1 in the cytosol. usage_prot_Q9H9B1, no gene assigned.
- prot_pool -> prot_Q96HY7 in the cytosol. usage_prot_Q96HY7, no gene assigned.
- prot_pool -> prot_P24928 in the cytosol. usage_prot_P24928, no gene assigned.
- prot_pool -> prot_P51688 in the cytosol. usage_prot_P51688, no gene assigned.
- prot_pool -> prot_Q9BYW2 in the cytosol. usage_prot_Q9BYW2, no gene assigned.
- prot_pool -> prot_Q674R7 in the cytosol. usage_prot_Q674R7, no gene assigned.
- prot_pool -> prot_Q96A29 in the cytosol. usage_prot_Q96A29, no gene assigned.
- prot_pool -> prot_Q8N4E7 in the cytosol. usage_prot_Q8N4E7, no gene assigned.
- prot_pool -> prot_Q96SZ5 in the cytosol. usage_prot_Q96SZ5, no gene assigned.
- prot_pool -> prot_Q7LFX5 in the cytosol. usage_prot_Q7LFX5, no gene assigned.
- prot_pool -> prot_Q9UBM8 in the cytosol. usage_prot_Q9UBM8, no gene assigned.
- prot_pool -> prot_P48735 in the cytosol. usage_prot_P48735, no gene assigned.
- prot_pool -> prot_Q6UWV6 in the cytosol. usage_prot_Q6UWV6, no gene assigned.
- prot_pool -> prot_Q16394 in the cytosol. usage_prot_Q16394, no gene assigned.
- prot_pool -> prot_P34897 in the cytosol. usage_prot_P34897, no gene assigned.
- prot_pool -> prot_Q6P9G0 in the cytosol. usage_prot_Q6P9G0, no gene assigned.
- prot_pool -> prot_Q76KP1 in the cytosol. usage_prot_Q76KP1, no gene assigned.
- prot_pool -> prot_P07098 in the cytosol. usage_prot_P07098, no gene assigned.
- prot_pool -> prot_Q9BV57 in the cytosol. usage_prot_Q9BV57, no gene assigned.
- prot_pool -> prot_Q8IUC1 in the cytosol. usage_prot_Q8IUC1, no gene assigned.
- prot_pool -> prot_Q9Y661 in the cytosol. usage_prot_Q9Y661, no gene assigned.
- prot_pool -> prot_Q9NQ66 in the cytosol. usage_prot_Q9NQ66, no gene assigned.
- prot_pool -> prot_Q7RTV2 in the cytosol. usage_prot_Q7RTV2, no gene assigned.
- prot_pool -> prot_Q9BV10 in the cytosol. usage_prot_Q9BV10, no gene assigned.
- prot_pool -> prot_Q9HCQ5 in the cytosol. usage_prot_Q9HCQ5, no gene assigned.
- prot_pool -> prot_P49448 in the cytosol. usage_prot_P49448, no gene assigned.
- prot_pool -> prot_P32322 in the cytosol. usage_prot_P32322, no gene assigned.
- prot_pool -> prot_P32418 in the cytosol. usage_prot_P32418, no gene assigned.
- prot_pool -> prot_Q9BQT8 in the cytosol. usage_prot_Q9BQT8, no gene assigned.
- prot_pool -> prot_P80404 in the cytosol. usage_prot_P80404, no gene assigned.
- prot_pool -> prot_Q9UBX3 in the cytosol. usage_prot_Q9UBX3, no gene assigned.
- prot_pool -> prot_Q63HM1 in the cytosol. usage_prot_Q63HM1, no gene assigned.
- prot_pool -> prot_Q9GZX3 in the cytosol. usage_prot_Q9GZX3, no gene assigned.
- prot_pool -> prot_Q9BQ50 in the cytosol. usage_prot_Q9BQ50, no gene assigned.
- prot_pool -> prot_Q6NUN0 in the cytosol. usage_prot_Q6NUN0, no gene assigned.
- prot_pool -> prot_O75438 in the cytosol. usage_prot_O75438, no gene assigned.
- prot_pool -> prot_Q53H54 in the cytosol. usage_prot_Q53H54, no gene assigned.
- prot_pool -> prot_Q16831 in the cytosol. usage_prot_Q16831, no gene assigned.
- prot_pool -> prot_Q08AH3 in the cytosol. usage_prot_Q08AH3, no gene assigned.
- prot_pool -> prot_Q6ZNF0 in the cytosol. usage_prot_Q6ZNF0, no gene assigned.
- prot_pool -> prot_Q9Y2C3 in the cytosol. usage_prot_Q9Y2C3, no gene assigned.
- prot_pool -> prot_O95848 in the cytosol. usage_prot_O95848, no gene assigned.
- prot_pool -> prot_A6NKP2 in the cytosol. usage_prot_A6NKP2, no gene assigned.
- prot_pool -> prot_Q9NQR1 in the cytosol. usage_prot_Q9NQR1, no gene assigned.
- prot_pool -> prot_Q8NDV1 in the cytosol. usage_prot_Q8NDV1, no gene assigned.
- prot_pool -> prot_Q9UDW1 in the cytosol. usage_prot_Q9UDW1, no gene assigned.
- prot_pool -> prot_Q6ZPD8 in the cytosol. usage_prot_Q6ZPD8, no gene assigned.
- prot_pool -> prot_Q86TX2 in the cytosol. usage_prot_Q86TX2, no gene assigned.
- prot_pool -> prot_P47895 in the cytosol. usage_prot_P47895, no gene assigned.
- prot_pool -> prot_Q8IYP9 in the cytosol. usage_prot_Q8IYP9, no gene assigned.
- prot_pool -> prot_Q9UPE1 in the cytosol. usage_prot_Q9UPE1, no gene assigned.
- prot_pool -> prot_O60733 in the cytosol. usage_prot_O60733, no gene assigned.
- prot_pool -> prot_Q9NNW7 in the cytosol. usage_prot_Q9NNW7, no gene assigned.
- prot_pool -> prot_Q07343 in the cytosol. usage_prot_Q07343, no gene assigned.
- prot_pool -> prot_Q9UI09 in the cytosol. usage_prot_Q9UI09, no gene assigned.
- prot_pool -> prot_Q86VE3 in the cytosol. usage_prot_Q86VE3, no gene assigned.
- prot_pool -> prot_Q8WUS8 in the cytosol. usage_prot_Q8WUS8, no gene assigned.
- prot_pool -> prot_P56556 in the cytosol. usage_prot_P56556, no gene assigned.
- prot_pool -> prot_O75907 in the cytosol. usage_prot_O75907, no gene assigned.
- prot_pool -> prot_Q96P26 in the cytosol. usage_prot_Q96P26, no gene assigned.
- prot_pool -> prot_Q8N1Q1 in the cytosol. usage_prot_Q8N1Q1, no gene assigned.
- prot_pool -> prot_Q9HC58 in the cytosol. usage_prot_Q9HC58, no gene assigned.
- prot_pool -> prot_Q8N142 in the cytosol. usage_prot_Q8N142, no gene assigned.
- prot_pool -> prot_Q15735 in the cytosol. usage_prot_Q15735, no gene assigned.
- prot_pool -> prot_Q6IS24 in the cytosol. usage_prot_Q6IS24, no gene assigned.
- prot_pool -> prot_Q9Y487 in the cytosol. usage_prot_Q9Y487, no gene assigned.
- prot_pool -> prot_Q8IZP7 in the cytosol. usage_prot_Q8IZP7, no gene assigned.
- prot_pool -> prot_Q9H7B4 in the cytosol. usage_prot_Q9H7B4, no gene assigned.
- prot_pool -> prot_P18545 in the cytosol. usage_prot_P18545, no gene assigned.
- prot_pool -> prot_P57054 in the cytosol. usage_prot_P57054, no gene assigned.
- prot_pool -> prot_Q99447 in the cytosol. usage_prot_Q99447, no gene assigned.
- prot_pool -> prot_Q8N9F0 in the cytosol. usage_prot_Q8N9F0, no gene assigned.
- prot_pool -> prot_P51572 in the cytosol. usage_prot_P51572, no gene assigned.
- prot_pool -> prot_Q8IYQ7 in the cytosol. usage_prot_Q8IYQ7, no gene assigned.
- prot_pool -> prot_P27449 in the cytosol. usage_prot_P27449, no gene assigned.